Generated from BioCyc Pathway/Genome Database (SystemsBioinformatics/pub-data): DTDPRHAMSYN-PWY, OANTIGEN-PWY
Organism: Pseudomonas putida KT2440
4 reactions and 5 genes.

1. dTTP:alpha-D-glucose-1-phosphate thymidylyltransferase (DTDPGLUCOSEPP-RXN), EC 2.7.7.24
   alpha-D-glucopyranose 1-phosphate + dTTP + H+ => dTDP-alpha-D-glucose + diphosphate  (CCO-CYTOSOL)
   Genes: PP_1783
   Note: BIOCYC: DTDPGLUCOSEPP-RXN

2. dTDPglucose 4,6-hydro-lyase (DTDPGLUCDEHYDRAT-RXN), EC 4.2.1.46
   dTDP-alpha-D-glucose => dTDP-4-dehydro-6-deoxy-alpha-D-glucopyranose + H2O  (CCO-CYTOSOL)
   Genes: PP_1785
   Note: BIOCYC: DTDPGLUCDEHYDRAT-RXN

3. dTDP-4-dehydro-6-deoxy-D-glucose 3,5-epimerase (DTDPDEHYDRHAMEPIM-RXN), EC 5.1.3.13
   dTDP-4-dehydro-6-deoxy-alpha-D-glucopyranose => dTDP-4-dehydro-beta-L-rhamnose  (CCO-CYTOSOL)
   Genes: (PP_0265) or (PP_1782)
   Note: BIOCYC: DTDPDEHYDRHAMEPIM-RXN

4. dTDP-6-deoxy-L-mannose:NADP+ 4-oxidoreductase (DTDPDEHYRHAMREDUCT-RXN), EC 1.1.1.133
   dTDP-4-dehydro-beta-L-rhamnose + NADPH + H+ => dTDP-beta-L-rhamnose + NADP+  (CCO-CYTOSOL)
   Genes: PP_1784
   Note: BIOCYC: DTDPDEHYRHAMREDUCT-RXN